Inorganic Ion Transport and Metabolism in an organism or community that the file does not name
Subsystem of P3_B1 (Mvgnu/glyclact), a genome-scale metabolic model of an organism or community that the file does not name. It holds 43 reactions and 20 genes.
The model file names no subsystems; reactions are grouped by the subsystem or pathway that their identifiers have in BiGG, VMH, KEGG or MetaCyc, so a group may be only a fragment of its pathway.

1. Arsenate reductase, EC 1.20.4.1
   Arsenate + 2 Reduced glutathione + 2 H+ => Arsenite + Oxidized glutathione + H2O  (cytosol)
   Genes: HABNMBOG_01498

2. Chloride transport out via proton antiport (2:1) (periplasm)
   2 Chloride [cytosol] + H+ [periplasm] => 2 Chloride [periplasm] + H+ [cytosol]
   Genes: HABNMBOG_00718 or HABNMBOG_00895

3. Copper (Cu+2) ABC transporter (periplasm), EC 3.6.3.4
   ATP [cytosol] + Copper [cytosol] + H2O [cytosol] => ADP [cytosol] + Copper [periplasm] + H+ [cytosol] + Phosphate [cytosol]
   Genes: HABNMBOG_01538 or HABNMBOG_02355

4. FMNH2-dependent monooxygenase (methanesulfonate), EC 1.14.14.34, 1.14.14.5
   Reduced FMN + Methanesulfonate + O2 => Formaldehyde + FMN C17H19N4O9P + H2O + H+ + Sulfite  (cytosol)

5. Iron (II) transport via ABC system (periplasm)
   ATP [cytosol] + Fe2+ [periplasm] + H2O [cytosol] => ADP [cytosol] + Fe2+ [cytosol] + H+ [cytosol] + Phosphate [cytosol]
   Genes: HABNMBOG_00126 or HABNMBOG_01294 or HABNMBOG_02032

6. Ferroxidase, EC 1.16.3.1
   4 Fe2+ + 4 H+ + O2 => 4 Iron (Fe3+) + 2 H2O  (cytosol)
   Genes: HABNMBOG_01088

7. Fe-enterobactin transport via ABC system (periplasm), EC 3.6.3.34
   ATP [cytosol] + Fe-enterobactin [periplasm] + H2O [cytosol] => ADP [cytosol] + Fe-enterobactin [cytosol] + H+ [cytosol] + Phosphate [cytosol]
   Genes: HABNMBOG_01607

8. Fe-enterobactin reduction via nadph
   2 Fe-enterobactin + NADPH => 2 Enterochelin + 2 Fe2+ + H+ + NADP+  (cytosol)

9. Enterochelin transport (secretion periplasm)
   Enterochelin [periplasm] + H+ [periplasm] => Enterochelin [extracellular space] + H+ [cytosol]

10. Ferroxidase, EC 1.16.3.1
   4 Fe2+ + 4 H+ + O2 => 4 Iron (Fe3+) + 2 H2O  (periplasm)

11. Mercury (Hg+2) ABC transporter (periplasm)
   ATP [cytosol] + H2O [cytosol] + Mercury charged 2 [cytosol] => ADP [cytosol] + H+ [cytosol] + Mercury charged 2 [periplasm] + Phosphate [cytosol]
   Genes: HABNMBOG_02355

12. Potassium ABC transporter (periplasm), EC 3.6.3.10, 3.6.3.12
   ATP [cytosol] + H2O [cytosol] + Potassium [periplasm] => ADP [cytosol] + H+ [cytosol] + Potassium [cytosol] + Phosphate [cytosol]
   Genes: HABNMBOG_00602

13. Potassium transport in via proton symport (periplasm)
   H+ [periplasm] + Potassium [periplasm] => H+ [cytosol] + Potassium [cytosol]
   Genes: HABNMBOG_01927

14. Molybdate transport via ABC system (periplasm), EC 3.6.3.29
   ATP [cytosol] + H2O [cytosol] + Molybdate [periplasm] => ADP [cytosol] + H+ [cytosol] + Molybdate [cytosol] + Phosphate [cytosol]
   Genes: HABNMBOG_00019 or HABNMBOG_02543

15. Ammonia reversible transport (periplasm)
   Ammonium [periplasm] <=> Ammonium [cytosol]
   Genes: none (spontaneous)

16. O2 transport via diffusion (periplasm)
   O2 [periplasm] <=> O2 [cytosol]
   Genes: none (spontaneous)

17. Salmochelin s4 fe3 hydrolase
   H2O + Salmochelin-S4-Fe-III => Salmochelin-S2-Fe-III  (periplasm)
   Genes: HABNMBOG_01608

18. Salmochelin s2 Fe III transport via ABC system periplasm
   ATP [cytosol] + H2O [cytosol] + Salmochelin-S2-Fe-III [periplasm] => ADP [cytosol] + H+ [cytosol] + Phosphate [cytosol] + Salmochelin-S2-Fe-III [cytosol]
   Genes: HABNMBOG_01607

19. Salmochelin s2 Fe III reduction and offloading
   Reduced riboflavin + 2 Salmochelin-S2-Fe-III => 2 Fe2+ + 4 H+ + Riboflavin C17H20N4O6 + 2 Salmochelin-S2  (cytosol)

20. Salmochelin s2 hydrolase
   H2O + Salmochelin-S2 => Salmochelin-S1 + Salmochelin-SX  (cytosol)

21. Salmochelin s1 hydrolase
   H2O + Salmochelin-S1 => 2,3-dihydroxybenzoylserine + Salmochelin-SX + H+  (cytosol)

22. Salmochelin S4 Fe III transport via ABC system periplasm
   ATP [cytosol] + H2O [cytosol] + Salmochelin-S4-Fe-III [periplasm] => ADP [cytosol] + H+ [cytosol] + Phosphate [cytosol] + Salmochelin-S4-Fe-III [cytosol]
   Genes: HABNMBOG_01607

23. Salmochelin S4 Fe III reduction Fe III unloading
   FADH2 + 2 Salmochelin-S4-Fe-III => FAD + 2 Fe2+ + 4 H+ + 2 Salmochelin-S4  (cytosol)

24. Salmochelin S4 transport secretion periplasm
   H+ [periplasm] + Salmochelin-S4 [periplasm] => H+ [cytosol] + Salmochelin-S4 [extracellular space]

25. Selenite transport via diffusion, cytosol
   Selenite [extracellular space] <=> Selenite [cytosol]

26. Selenatenate transport via ABC system (periplasm)
   ATP [cytosol] + H2O [cytosol] + Selenate [periplasm] => ADP [cytosol] + H+ [cytosol] + Phosphate [cytosol] + Selenate [cytosol]
   Genes: HABNMBOG_00019

27. SELt
   Selenate [extracellular space] <=> Selenate [cytosol]

28. Selenate transport via proton symport (periplasm)
   2 H+ [periplasm] + Selenate [periplasm] => 2 H+ [cytosol] + Selenate [cytosol]
   Genes: HABNMBOG_00019

29. Selenite ABC transporter (periplasm)
   ATP [cytosol] + H2O [cytosol] + Selenite [periplasm] => ADP [cytosol] + H+ [cytosol] + Phosphate [cytosol] + Selenite [cytosol]
   Genes: HABNMBOG_00019

30. Selenite transport via proton symport (periplasm)
   H+ [periplasm] + Selenite [periplasm] => H+ [cytosol] + Selenite [cytosol]
   Genes: HABNMBOG_00019

31. Staphyloferrin A synthase
   2 ATP + 2 Citrate + 3 H+ + Ornithine => 2 AMP + 2 Diphosphate + Staphyloferrin A  (cytosol)

32. Sulfate transport via ABC system (periplasm), EC 3.6.3.25
   ATP [cytosol] + H2O [cytosol] + Sulfate [periplasm] => ADP [cytosol] + H+ [cytosol] + Phosphate [cytosol] + Sulfate [cytosol]
   Genes: HABNMBOG_00019 or HABNMBOG_00234 or HABNMBOG_02543

33. Thiosulfate transport via ABC system (periplasm), EC 3.6.3.25
   ATP [cytosol] + H2O [cytosol] + Thiosulfate [periplasm] => ADP [cytosol] + H+ [cytosol] + Phosphate [cytosol] + Thiosulfate [cytosol]
   Genes: HABNMBOG_00019 or HABNMBOG_02543

34. Cadmium (Cd+2) ABC transporter (periplasm), EC 3.6.3.3, 3.6.3.46
   ATP [cytosol] + Cadmium [cytosol] + H2O [cytosol] => ADP [cytosol] + Cadmium [periplasm] + H+ [cytosol] + Phosphate [cytosol]
   Genes: HABNMBOG_02355

35. Cadmium (+2) transport in via permease (no H+)
   Cadmium [periplasm] => Cadmium [cytosol]

36. Cobalt (Co+2) ABC transporter (periplasm)
   ATP [cytosol] + Co2+ [cytosol] + H2O [cytosol] => ADP [cytosol] + Co2+ [periplasm] + H+ [cytosol] + Phosphate [cytosol]
   Genes: HABNMBOG_01821 or HABNMBOG_02355

37. Cobalt II transport via ABC system periplasm I
   ATP [cytosol] + Co2+ [periplasm] + H2O [cytosol] => ADP [cytosol] + Co2+ [cytosol] + H+ [cytosol] + Phosphate [cytosol]
   Genes: HABNMBOG_01821

38. Manganese (Mn+2) transport out via proton antiport (periplasm)
   H+ [periplasm] + Manganese [cytosol] => H+ [cytosol] + Manganese [periplasm]

39. Manganese Mn2 transport via ABC system periplasm, EC 3.6.3.35
   ATP [cytosol] + H2O [cytosol] + Manganese [periplasm] => ADP [cytosol] + H+ [cytosol] + Manganese [cytosol] + Phosphate [cytosol]
   Genes: HABNMBOG_02032

40. Nickle (Ni+2) ABC transporter (periplasm), EC 3.6.3.24
   ATP [cytosol] + H2O [cytosol] + Nickel [cytosol] => ADP [cytosol] + H+ [cytosol] + Nickel [periplasm] + Phosphate [cytosol]
   Genes: HABNMBOG_02355

41. Nickel transport via ABC system (uptake, periplasm), EC 3.6.3.24
   ATP [cytosol] + H2O [cytosol] + Nickel [periplasm] => ADP [cytosol] + H+ [cytosol] + Nickel [cytosol] + Phosphate [cytosol]
   Genes: HABNMBOG_01821

42. Zinc (Zn+2) ABC transporter, efflux (periplasm), EC 3.6.3.5
   ATP [cytosol] + H2O [cytosol] + Zinc [cytosol] => ADP [cytosol] + H+ [cytosol] + Phosphate [cytosol] + Zinc [periplasm]
   Genes: HABNMBOG_00473 or HABNMBOG_02355

43. Zinc (Zn+2) transport via ABC system (periplasm), EC 3.6.3.5
   ATP [cytosol] + H2O [cytosol] + Zinc [periplasm] => ADP [cytosol] + H+ [cytosol] + Phosphate [cytosol] + Zinc [cytosol]
   Genes: HABNMBOG_00497 or HABNMBOG_01633